# Cardiolipin Biosynthesis CL(15:0/i-17:0/i-21:0/22:0) (SMP0663823)

Organism: Rattus norvegicus
Category: Metabolite Pathway / Metabolic
Propagated by homology from SMP0223309

## Summary
Cardiolipin (CL) is an important component of the inner mitochondrial membrane where it constitutes about 20% of the total lipid composition. It is essential for the optimal function of numerous enzymes that are involved in mitochondrial energy metabolism (Wikipedia). Cardiolipin biosynthesis occurs mainly in the mitochondria, but there also exists an alternative synthesis route for CDP-diacylglycerol that takes place in the endoplasmic reticulum. This second route may supplement this pathway. All membrane-localized enzymes are coloured dark green in the image. First, dihydroxyacetone phosphate (or glycerone phosphate) from glycolysis is used by the cytosolic enzyme glycerol-3-phosphate dehydrogenase [NAD(+)] to synthesize sn-glycerol 3-phosphate. Second, the mitochondrial outer membrane enzyme glycerol-3-phosphate acyltransferase esterifies an acyl-group to the sn-1 position of sn-glycerol 3-phosphate to form 1-acyl-sn-glycerol 3-phosphate (lysophosphatidic acid or LPA). Third, the enzyme 1-acyl-sn-glycerol-3-phosphate acyltransferase converts LPA into phosphatidic acid (PA or 1,2-diacyl-sn-glycerol 3-phosphate) by esterifying an acyl-group to the sn-2 position of the glycerol backbone. PA is then transferred to the inner mitochondrial membrane to continue cardiolipin synthesis. Fourth, magnesium-dependent phosphatidate cytidylyltransferase catalyzes the conversion of PA into CDP-diacylglycerol. Fifth, CDP-diacylglycerol--glycerol-3-phosphate 3-phosphatidyltransferase synthesizes phosphatidylglycerophosphate (PGP). Sixth, phosphatidylglycerophosphatase and protein-tyrosine phosphatase dephosphorylates PGP to form phosphatidylglycerol (PG). Last, cardiolipin synthase catalyzes the synthesis of cardiolipin by transferring a phosphatidyl group from a second CDP-diacylglycerol to PG. It requires a divalent metal cation cofactor.

## References
PMID 15057822, PMID 22673903, PMID 15489334, PMID 15632090